1-acyl-sn-glycerol-3-phosphate acyltransferase epsilon (gene AGPAT5, UniProt Q9NUQ2, HMDBP03003, locus 8p23.1); also called 1-AGP acyltransferase 5, 1-AGPAT 5, 1-acylglycerol-3-phosphate O-acyltransferase 5, LPAAT-epsilon, Lysophosphatidic acid acyltransferase epsilon (part 67 of 90)

Organism: Homo sapiens

Pathways:
Cardiolipin Biosynthesis CL(i-13:0/i-19:0/i-24:0/i-15:0) (SMP59493); Cardiolipin Biosynthesis CL(i-13:0/i-19:0/i-24:0/i-16:0) (SMP59494); Cardiolipin Biosynthesis CL(i-13:0/i-19:0/i-24:0/i-17:0) (SMP59495); Cardiolipin Biosynthesis CL(i-13:0/i-19:0/i-24:0/i-18:0) (SMP59496); Cardiolipin Biosynthesis CL(i-13:0/i-19:0/i-24:0/i-19:0) (SMP59497); Cardiolipin Biosynthesis CL(i-13:0/i-19:0/i-24:0/i-20:0) (SMP59498); Cardiolipin Biosynthesis CL(i-13:0/i-19:0/i-24:0/i-21:0) (SMP59499); Cardiolipin Biosynthesis CL(i-13:0/i-19:0/i-24:0/i-22:0) (SMP59500); Cardiolipin Biosynthesis CL(i-13:0/i-19:0/i-24:0/i-24:0) (SMP59501); Cardiolipin Biosynthesis CL(i-13:0/i-20:0/18:2(9Z,11Z)/18:2(9Z,11Z)) (SMP59502); Cardiolipin Biosynthesis CL(i-13:0/i-20:0/18:2(9Z,11Z)/a-13:0) (SMP59503); Cardiolipin Biosynthesis CL(i-13:0/i-20:0/18:2(9Z,11Z)/a-15:0) (SMP59504); Cardiolipin Biosynthesis CL(i-13:0/i-20:0/18:2(9Z,11Z)/a-17:0) (SMP59505); Cardiolipin Biosynthesis CL(i-13:0/i-20:0/18:2(9Z,11Z)/a-21:0) (SMP59506); Cardiolipin Biosynthesis CL(i-13:0/i-20:0/18:2(9Z,11Z)/a-25:0) (SMP59507); Cardiolipin Biosynthesis CL(i-13:0/i-20:0/18:2(9Z,11Z)/i-12:0) (SMP59508); Cardiolipin Biosynthesis CL(i-13:0/i-20:0/18:2(9Z,11Z)/i-13:0) (SMP59509); Cardiolipin Biosynthesis CL(i-13:0/i-20:0/18:2(9Z,11Z)/i-14:0) (SMP59510); Cardiolipin Biosynthesis CL(i-13:0/i-20:0/18:2(9Z,11Z)/i-15:0) (SMP59511); Cardiolipin Biosynthesis CL(i-13:0/i-20:0/18:2(9Z,11Z)/i-16:0) (SMP59512); Cardiolipin Biosynthesis CL(i-13:0/i-20:0/18:2(9Z,11Z)/i-17:0) (SMP59513); Cardiolipin Biosynthesis CL(i-13:0/i-20:0/18:2(9Z,11Z)/i-18:0) (SMP59514); Cardiolipin Biosynthesis CL(i-13:0/i-20:0/18:2(9Z,11Z)/i-19:0) (SMP59515); Cardiolipin Biosynthesis CL(i-13:0/i-20:0/18:2(9Z,11Z)/i-20:0) (SMP59516); Cardiolipin Biosynthesis CL(i-13:0/i-20:0/18:2(9Z,11Z)/i-21:0) (SMP59517); Cardiolipin Biosynthesis CL(i-13:0/i-20:0/18:2(9Z,11Z)/i-22:0) (SMP59518); Cardiolipin Biosynthesis CL(i-13:0/i-20:0/18:2(9Z,11Z)/i-24:0) (SMP59519); Cardiolipin Biosynthesis CL(i-13:0/i-20:0/a-13:0/18:2(9Z,11Z)) (SMP59520); Cardiolipin Biosynthesis CL(i-13:0/i-20:0/a-13:0/a-13:0) (SMP59521); Cardiolipin Biosynthesis CL(i-13:0/i-20:0/a-13:0/a-15:0) (SMP59522); Cardiolipin Biosynthesis CL(i-13:0/i-20:0/a-13:0/a-17:0) (SMP59523); Cardiolipin Biosynthesis CL(i-13:0/i-20:0/a-13:0/a-21:0) (SMP59524); Cardiolipin Biosynthesis CL(i-13:0/i-20:0/a-13:0/a-25:0) (SMP59525); Cardiolipin Biosynthesis CL(i-13:0/i-20:0/a-13:0/i-12:0) (SMP59526); Cardiolipin Biosynthesis CL(i-13:0/i-20:0/a-13:0/i-13:0) (SMP59527); Cardiolipin Biosynthesis CL(i-13:0/i-20:0/a-13:0/i-14:0) (SMP59528); Cardiolipin Biosynthesis CL(i-13:0/i-20:0/a-13:0/i-15:0) (SMP59529); Cardiolipin Biosynthesis CL(i-13:0/i-20:0/a-13:0/i-16:0) (SMP59530); Cardiolipin Biosynthesis CL(i-13:0/i-20:0/a-13:0/i-17:0) (SMP59531); Cardiolipin Biosynthesis CL(i-13:0/i-20:0/a-13:0/i-18:0) (SMP59532); Cardiolipin Biosynthesis CL(i-13:0/i-20:0/a-13:0/i-19:0) (SMP59533); Cardiolipin Biosynthesis CL(i-13:0/i-20:0/a-13:0/i-20:0) (SMP59534); Cardiolipin Biosynthesis CL(i-13:0/i-20:0/a-13:0/i-21:0) (SMP59535); Cardiolipin Biosynthesis CL(i-13:0/i-20:0/a-13:0/i-22:0) (SMP59536); Cardiolipin Biosynthesis CL(i-13:0/i-20:0/a-13:0/i-24:0) (SMP59537); Cardiolipin Biosynthesis CL(i-13:0/i-20:0/a-15:0/18:2(9Z,11Z)) (SMP59538); Cardiolipin Biosynthesis CL(i-13:0/i-20:0/a-15:0/a-13:0) (SMP59539); Cardiolipin Biosynthesis CL(i-13:0/i-20:0/a-15:0/a-15:0) (SMP59540); Cardiolipin Biosynthesis CL(i-13:0/i-20:0/a-15:0/a-17:0) (SMP59541); Cardiolipin Biosynthesis CL(i-13:0/i-20:0/a-15:0/a-21:0) (SMP59542); Cardiolipin Biosynthesis CL(i-13:0/i-20:0/a-15:0/a-25:0) (SMP59543); Cardiolipin Biosynthesis CL(i-13:0/i-20:0/a-15:0/i-12:0) (SMP59544); Cardiolipin Biosynthesis CL(i-13:0/i-20:0/a-15:0/i-13:0) (SMP59545); Cardiolipin Biosynthesis CL(i-13:0/i-20:0/a-15:0/i-14:0) (SMP59546); Cardiolipin Biosynthesis CL(i-13:0/i-20:0/a-15:0/i-15:0) (SMP59547); Cardiolipin Biosynthesis CL(i-13:0/i-20:0/a-15:0/i-16:0) (SMP59548); Cardiolipin Biosynthesis CL(i-13:0/i-20:0/a-15:0/i-17:0) (SMP59549); Cardiolipin Biosynthesis CL(i-13:0/i-20:0/a-15:0/i-18:0) (SMP59550); Cardiolipin Biosynthesis CL(i-13:0/i-20:0/a-15:0/i-19:0) (SMP59551); Cardiolipin Biosynthesis CL(i-13:0/i-20:0/a-15:0/i-20:0) (SMP59552); Cardiolipin Biosynthesis CL(i-13:0/i-20:0/a-15:0/i-21:0) (SMP59553); Cardiolipin Biosynthesis CL(i-13:0/i-20:0/a-15:0/i-22:0) (SMP59554); Cardiolipin Biosynthesis CL(i-13:0/i-20:0/a-15:0/i-24:0) (SMP59556); Cardiolipin Biosynthesis CL(i-13:0/i-20:0/a-17:0/18:2(9Z,11Z)) (SMP59557); Cardiolipin Biosynthesis CL(i-13:0/i-20:0/a-17:0/a-13:0) (SMP59558); Cardiolipin Biosynthesis CL(i-13:0/i-20:0/a-17:0/a-15:0) (SMP59559); Cardiolipin Biosynthesis CL(i-13:0/i-20:0/a-17:0/a-17:0) (SMP59560); Cardiolipin Biosynthesis CL(i-13:0/i-20:0/a-17:0/a-21:0) (SMP59561); Cardiolipin Biosynthesis CL(i-13:0/i-20:0/a-17:0/a-25:0) (SMP59562); Cardiolipin Biosynthesis CL(i-13:0/i-20:0/a-17:0/i-12:0) (SMP59563); Cardiolipin Biosynthesis CL(i-13:0/i-20:0/a-17:0/i-13:0) (SMP59564); Cardiolipin Biosynthesis CL(i-13:0/i-20:0/a-17:0/i-14:0) (SMP59565); Cardiolipin Biosynthesis CL(i-13:0/i-20:0/a-17:0/i-15:0) (SMP59566); Cardiolipin Biosynthesis CL(i-13:0/i-20:0/a-17:0/i-16:0) (SMP59567); Cardiolipin Biosynthesis CL(i-13:0/i-20:0/a-17:0/i-17:0) (SMP59568); Cardiolipin Biosynthesis CL(i-13:0/i-20:0/a-17:0/i-18:0) (SMP59569); Cardiolipin Biosynthesis CL(i-13:0/i-20:0/a-17:0/i-19:0) (SMP59570); Cardiolipin Biosynthesis CL(i-13:0/i-20:0/a-17:0/i-20:0) (SMP59571); Cardiolipin Biosynthesis CL(i-13:0/i-20:0/a-17:0/i-21:0) (SMP59572); Cardiolipin Biosynthesis CL(i-13:0/i-20:0/a-17:0/i-22:0) (SMP59573); Cardiolipin Biosynthesis CL(i-13:0/i-20:0/a-17:0/i-24:0) (SMP59574); Cardiolipin Biosynthesis CL(i-13:0/i-20:0/a-21:0/18:2(9Z,11Z)) (SMP59575); Cardiolipin Biosynthesis CL(i-13:0/i-20:0/a-21:0/a-13:0) (SMP59576); Cardiolipin Biosynthesis CL(i-13:0/i-20:0/a-21:0/a-15:0) (SMP59577); Cardiolipin Biosynthesis CL(i-13:0/i-20:0/a-21:0/a-17:0) (SMP59578); Cardiolipin Biosynthesis CL(i-13:0/i-20:0/a-21:0/a-21:0) (SMP59579); Cardiolipin Biosynthesis CL(i-13:0/i-20:0/a-21:0/a-25:0) (SMP59580); Cardiolipin Biosynthesis CL(i-13:0/i-20:0/a-21:0/i-12:0) (SMP59581); Cardiolipin Biosynthesis CL(i-13:0/i-20:0/a-21:0/i-13:0) (SMP59582); Cardiolipin Biosynthesis CL(i-13:0/i-20:0/a-21:0/i-14:0) (SMP59583); Cardiolipin Biosynthesis CL(i-13:0/i-20:0/a-21:0/i-15:0) (SMP59584); Cardiolipin Biosynthesis CL(i-13:0/i-20:0/a-21:0/i-16:0) (SMP59585); Cardiolipin Biosynthesis CL(i-13:0/i-20:0/a-21:0/i-17:0) (SMP59586); Cardiolipin Biosynthesis CL(i-13:0/i-20:0/a-21:0/i-18:0) (SMP59587); Cardiolipin Biosynthesis CL(i-13:0/i-20:0/a-21:0/i-19:0) (SMP59588); Cardiolipin Biosynthesis CL(i-13:0/i-20:0/a-21:0/i-20:0) (SMP59589); Cardiolipin Biosynthesis CL(i-13:0/i-20:0/a-21:0/i-21:0) (SMP59590); Cardiolipin Biosynthesis CL(i-13:0/i-20:0/a-21:0/i-22:0) (SMP59591); Cardiolipin Biosynthesis CL(i-13:0/i-20:0/a-21:0/i-24:0) (SMP59592); Cardiolipin Biosynthesis CL(i-13:0/i-20:0/a-25:0/18:2(9Z,11Z)) (SMP59593); Cardiolipin Biosynthesis CL(i-13:0/i-20:0/a-25:0/a-13:0) (SMP59594); Cardiolipin Biosynthesis CL(i-13:0/i-20:0/a-25:0/a-15:0) (SMP59595); Cardiolipin Biosynthesis CL(i-13:0/i-20:0/a-25:0/a-17:0) (SMP59596); Cardiolipin Biosynthesis CL(i-13:0/i-20:0/a-25:0/a-21:0) (SMP59597); Cardiolipin Biosynthesis CL(i-13:0/i-20:0/a-25:0/a-25:0) (SMP59598); Cardiolipin Biosynthesis CL(i-13:0/i-20:0/a-25:0/i-12:0) (SMP59599); Cardiolipin Biosynthesis CL(i-13:0/i-20:0/a-25:0/i-13:0) (SMP59600); Cardiolipin Biosynthesis CL(i-13:0/i-20:0/a-25:0/i-14:0) (SMP59601); Cardiolipin Biosynthesis CL(i-13:0/i-20:0/a-25:0/i-15:0) (SMP59602); Cardiolipin Biosynthesis CL(i-13:0/i-20:0/a-25:0/i-16:0) (SMP59603); Cardiolipin Biosynthesis CL(i-13:0/i-20:0/a-25:0/i-17:0) (SMP59605); Cardiolipin Biosynthesis CL(i-13:0/i-20:0/a-25:0/i-18:0) (SMP59606); Cardiolipin Biosynthesis CL(i-13:0/i-20:0/a-25:0/i-19:0) (SMP59607); Cardiolipin Biosynthesis CL(i-13:0/i-20:0/a-25:0/i-20:0) (SMP59608); Cardiolipin Biosynthesis CL(i-13:0/i-20:0/a-25:0/i-21:0) (SMP59609); Cardiolipin Biosynthesis CL(i-13:0/i-20:0/a-25:0/i-22:0) (SMP59610); Cardiolipin Biosynthesis CL(i-13:0/i-20:0/a-25:0/i-24:0) (SMP59611); Cardiolipin Biosynthesis CL(i-13:0/i-20:0/i-12:0/18:2(9Z,11Z)) (SMP59612); Cardiolipin Biosynthesis CL(i-13:0/i-20:0/i-12:0/a-13:0) (SMP59613); Cardiolipin Biosynthesis CL(i-13:0/i-20:0/i-12:0/a-15:0) (SMP59614); Cardiolipin Biosynthesis CL(i-13:0/i-20:0/i-12:0/a-17:0) (SMP59615); Cardiolipin Biosynthesis CL(i-13:0/i-20:0/i-12:0/a-21:0) (SMP59616); Cardiolipin Biosynthesis CL(i-13:0/i-20:0/i-12:0/a-25:0) (SMP59617); Cardiolipin Biosynthesis CL(i-13:0/i-20:0/i-12:0/i-12:0) (SMP59618); Cardiolipin Biosynthesis CL(i-13:0/i-20:0/i-12:0/i-13:0) (SMP59619); Cardiolipin Biosynthesis CL(i-13:0/i-20:0/i-12:0/i-14:0) (SMP59620); Cardiolipin Biosynthesis CL(i-13:0/i-20:0/i-12:0/i-15:0) (SMP59621); Cardiolipin Biosynthesis CL(i-13:0/i-20:0/i-12:0/i-16:0) (SMP59622); Cardiolipin Biosynthesis CL(i-13:0/i-20:0/i-12:0/i-17:0) (SMP59623); Cardiolipin Biosynthesis CL(i-13:0/i-20:0/i-12:0/i-18:0) (SMP59624); Cardiolipin Biosynthesis CL(i-13:0/i-20:0/i-12:0/i-19:0) (SMP59625); Cardiolipin Biosynthesis CL(i-13:0/i-20:0/i-12:0/i-20:0) (SMP59626); Cardiolipin Biosynthesis CL(i-13:0/i-20:0/i-12:0/i-21:0) (SMP59627); Cardiolipin Biosynthesis CL(i-13:0/i-20:0/i-12:0/i-22:0) (SMP59628); Cardiolipin Biosynthesis CL(i-13:0/i-20:0/i-12:0/i-24:0) (SMP59629); Cardiolipin Biosynthesis CL(i-13:0/i-20:0/i-13:0/18:2(9Z,11Z)) (SMP59630); Cardiolipin Biosynthesis CL(i-13:0/i-20:0/i-13:0/a-13:0) (SMP59631); Cardiolipin Biosynthesis CL(i-13:0/i-20:0/i-13:0/a-15:0) (SMP59632); Cardiolipin Biosynthesis CL(i-13:0/i-20:0/i-13:0/a-17:0) (SMP59633); Cardiolipin Biosynthesis CL(i-13:0/i-20:0/i-13:0/a-21:0) (SMP59634); Cardiolipin Biosynthesis CL(i-13:0/i-20:0/i-13:0/a-25:0) (SMP59635); Cardiolipin Biosynthesis CL(i-13:0/i-20:0/i-13:0/i-12:0) (SMP59636); Cardiolipin Biosynthesis CL(i-13:0/i-20:0/i-13:0/i-13:0) (SMP59637); Cardiolipin Biosynthesis CL(i-13:0/i-20:0/i-13:0/i-14:0) (SMP59638); Cardiolipin Biosynthesis CL(i-13:0/i-20:0/i-13:0/i-15:0) (SMP59639); Cardiolipin Biosynthesis CL(i-13:0/i-20:0/i-13:0/i-16:0) (SMP59640); Cardiolipin Biosynthesis CL(i-13:0/i-20:0/i-13:0/i-17:0) (SMP59641); Cardiolipin Biosynthesis CL(i-13:0/i-20:0/i-13:0/i-18:0) (SMP59642); Cardiolipin Biosynthesis CL(i-13:0/i-20:0/i-13:0/i-19:0) (SMP59643); Cardiolipin Biosynthesis CL(i-13:0/i-20:0/i-13:0/i-20:0) (SMP59644); Cardiolipin Biosynthesis CL(i-13:0/i-20:0/i-13:0/i-21:0) (SMP59645); Cardiolipin Biosynthesis CL(i-13:0/i-20:0/i-13:0/i-22:0) (SMP59646); Cardiolipin Biosynthesis CL(i-13:0/i-20:0/i-13:0/i-24:0) (SMP59647); Cardiolipin Biosynthesis CL(i-13:0/i-20:0/i-14:0/18:2(9Z,11Z)) (SMP59648); Cardiolipin Biosynthesis CL(i-13:0/i-20:0/i-14:0/a-13:0) (SMP59649); Cardiolipin Biosynthesis CL(i-13:0/i-20:0/i-14:0/a-15:0) (SMP59650); Cardiolipin Biosynthesis CL(i-13:0/i-20:0/i-14:0/a-17:0) (SMP59651); Cardiolipin Biosynthesis CL(i-13:0/i-20:0/i-14:0/a-21:0) (SMP59652); Cardiolipin Biosynthesis CL(i-13:0/i-20:0/i-14:0/a-25:0) (SMP59653); Cardiolipin Biosynthesis CL(i-13:0/i-20:0/i-14:0/i-12:0) (SMP59654); Cardiolipin Biosynthesis CL(i-13:0/i-20:0/i-14:0/i-13:0) (SMP59655); Cardiolipin Biosynthesis CL(i-13:0/i-20:0/i-14:0/i-14:0) (SMP59656); Cardiolipin Biosynthesis CL(i-13:0/i-20:0/i-14:0/i-15:0) (SMP59657); Cardiolipin Biosynthesis CL(i-13:0/i-20:0/i-14:0/i-16:0) (SMP59658); Cardiolipin Biosynthesis CL(i-13:0/i-20:0/i-14:0/i-17:0) (SMP59659); Cardiolipin Biosynthesis CL(i-13:0/i-20:0/i-14:0/i-18:0) (SMP59660); Cardiolipin Biosynthesis CL(i-13:0/i-20:0/i-14:0/i-19:0) (SMP59661); Cardiolipin Biosynthesis CL(i-13:0/i-20:0/i-14:0/i-20:0) (SMP59662); Cardiolipin Biosynthesis CL(i-13:0/i-20:0/i-14:0/i-21:0) (SMP59663); Cardiolipin Biosynthesis CL(i-13:0/i-20:0/i-14:0/i-22:0) (SMP59664); Cardiolipin Biosynthesis CL(i-13:0/i-20:0/i-14:0/i-24:0) (SMP59665); Cardiolipin Biosynthesis CL(i-13:0/i-20:0/i-15:0/18:2(9Z,11Z)) (SMP59666); Cardiolipin Biosynthesis CL(i-13:0/i-20:0/i-15:0/a-13:0) (SMP59667); Cardiolipin Biosynthesis CL(i-13:0/i-20:0/i-15:0/a-15:0) (SMP59668); Cardiolipin Biosynthesis CL(i-13:0/i-20:0/i-15:0/a-17:0) (SMP59669); Cardiolipin Biosynthesis CL(i-13:0/i-20:0/i-15:0/a-21:0) (SMP59670); Cardiolipin Biosynthesis CL(i-13:0/i-20:0/i-15:0/a-25:0) (SMP59671); Cardiolipin Biosynthesis CL(i-13:0/i-20:0/i-15:0/i-12:0) (SMP59672); Cardiolipin Biosynthesis CL(i-13:0/i-20:0/i-15:0/i-13:0) (SMP59673); Cardiolipin Biosynthesis CL(i-13:0/i-20:0/i-15:0/i-14:0) (SMP59674); Cardiolipin Biosynthesis CL(i-13:0/i-20:0/i-15:0/i-15:0) (SMP59675); Cardiolipin Biosynthesis CL(i-13:0/i-20:0/i-15:0/i-16:0) (SMP59676); Cardiolipin Biosynthesis CL(i-13:0/i-20:0/i-15:0/i-17:0) (SMP59677); Cardiolipin Biosynthesis CL(i-13:0/i-20:0/i-15:0/i-18:0) (SMP59678); Cardiolipin Biosynthesis CL(i-13:0/i-20:0/i-15:0/i-19:0) (SMP59679); Cardiolipin Biosynthesis CL(i-13:0/i-20:0/i-15:0/i-20:0) (SMP59680); Cardiolipin Biosynthesis CL(i-13:0/i-20:0/i-15:0/i-21:0) (SMP59681); Cardiolipin Biosynthesis CL(i-13:0/i-20:0/i-15:0/i-22:0) (SMP59682); Cardiolipin Biosynthesis CL(i-13:0/i-20:0/i-15:0/i-24:0) (SMP59683); Cardiolipin Biosynthesis CL(i-13:0/i-20:0/i-16:0/18:2(9Z,11Z)) (SMP59684); Cardiolipin Biosynthesis CL(i-13:0/i-20:0/i-16:0/a-13:0) (SMP59685); Cardiolipin Biosynthesis CL(i-13:0/i-20:0/i-16:0/a-15:0) (SMP59686); Cardiolipin Biosynthesis CL(i-13:0/i-20:0/i-16:0/a-17:0) (SMP59687); Cardiolipin Biosynthesis CL(i-13:0/i-20:0/i-16:0/a-21:0) (SMP59688); Cardiolipin Biosynthesis CL(i-13:0/i-20:0/i-16:0/a-25:0) (SMP59690); Cardiolipin Biosynthesis CL(i-13:0/i-20:0/i-16:0/i-12:0) (SMP59691); Cardiolipin Biosynthesis CL(i-13:0/i-20:0/i-16:0/i-13:0) (SMP59692); Cardiolipin Biosynthesis CL(i-13:0/i-20:0/i-16:0/i-14:0) (SMP59693); Cardiolipin Biosynthesis CL(i-13:0/i-20:0/i-16:0/i-15:0) (SMP59695); Cardiolipin Biosynthesis CL(i-13:0/i-20:0/i-16:0/i-16:0) (SMP59696); Cardiolipin Biosynthesis CL(i-13:0/i-20:0/i-16:0/i-17:0) (SMP59697); Cardiolipin Biosynthesis CL(i-13:0/i-20:0/i-16:0/i-18:0) (SMP59698); Cardiolipin Biosynthesis CL(i-13:0/i-20:0/i-16:0/i-19:0) (SMP59699); Cardiolipin Biosynthesis CL(i-13:0/i-20:0/i-16:0/i-20:0) (SMP59700); Cardiolipin Biosynthesis CL(i-13:0/i-20:0/i-16:0/i-21:0) (SMP59701); Cardiolipin Biosynthesis CL(i-13:0/i-20:0/i-16:0/i-22:0) (SMP59703); Cardiolipin Biosynthesis CL(i-13:0/i-20:0/i-16:0/i-24:0) (SMP59704); Cardiolipin Biosynthesis CL(i-13:0/i-20:0/i-17:0/18:2(9Z,11Z)) (SMP59705); Cardiolipin Biosynthesis CL(i-13:0/i-20:0/i-17:0/a-13:0) (SMP59706); Cardiolipin Biosynthesis CL(i-13:0/i-20:0/i-17:0/a-15:0) (SMP59708); Cardiolipin Biosynthesis CL(i-13:0/i-20:0/i-17:0/a-17:0) (SMP59709); Cardiolipin Biosynthesis CL(i-13:0/i-20:0/i-17:0/a-21:0) (SMP59711); Cardiolipin Biosynthesis CL(i-13:0/i-20:0/i-17:0/a-25:0) (SMP59712); Cardiolipin Biosynthesis CL(i-13:0/i-20:0/i-17:0/i-12:0) (SMP59713); Cardiolipin Biosynthesis CL(i-13:0/i-20:0/i-17:0/i-13:0) (SMP59714); Cardiolipin Biosynthesis CL(i-13:0/i-20:0/i-17:0/i-14:0) (SMP59715); Cardiolipin Biosynthesis CL(i-13:0/i-20:0/i-17:0/i-15:0) (SMP59717); Cardiolipin Biosynthesis CL(i-13:0/i-20:0/i-17:0/i-16:0) (SMP59718); Cardiolipin Biosynthesis CL(i-13:0/i-20:0/i-17:0/i-17:0) (SMP59719); Cardiolipin Biosynthesis CL(i-13:0/i-20:0/i-17:0/i-18:0) (SMP59721); Cardiolipin Biosynthesis CL(i-13:0/i-20:0/i-17:0/i-19:0) (SMP59722); Cardiolipin Biosynthesis CL(i-13:0/i-20:0/i-17:0/i-20:0) (SMP59723); Cardiolipin Biosynthesis CL(i-13:0/i-20:0/i-17:0/i-21:0) (SMP59724); Cardiolipin Biosynthesis CL(i-13:0/i-20:0/i-17:0/i-22:0) (SMP59725); Cardiolipin Biosynthesis CL(i-13:0/i-20:0/i-17:0/i-24:0) (SMP59726); Cardiolipin Biosynthesis CL(i-13:0/i-20:0/i-18:0/18:2(9Z,11Z)) (SMP59727); Cardiolipin Biosynthesis CL(i-13:0/i-20:0/i-18:0/a-13:0) (SMP59728); Cardiolipin Biosynthesis CL(i-13:0/i-20:0/i-18:0/a-15:0) (SMP59729); Cardiolipin Biosynthesis CL(i-13:0/i-20:0/i-18:0/a-17:0) (SMP59731); Cardiolipin Biosynthesis CL(i-13:0/i-20:0/i-18:0/a-21:0) (SMP59732); Cardiolipin Biosynthesis CL(i-13:0/i-20:0/i-18:0/a-25:0) (SMP59733); Cardiolipin Biosynthesis CL(i-13:0/i-20:0/i-18:0/i-12:0) (SMP59734); Cardiolipin Biosynthesis CL(i-13:0/i-20:0/i-18:0/i-13:0) (SMP59735); Cardiolipin Biosynthesis CL(i-13:0/i-20:0/i-18:0/i-14:0) (SMP59736); Cardiolipin Biosynthesis CL(i-13:0/i-20:0/i-18:0/i-15:0) (SMP59737); Cardiolipin Biosynthesis CL(i-13:0/i-20:0/i-18:0/i-16:0) (SMP59739); Cardiolipin Biosynthesis CL(i-13:0/i-20:0/i-18:0/i-17:0) (SMP59740); Cardiolipin Biosynthesis CL(i-13:0/i-20:0/i-18:0/i-18:0) (SMP59741); Cardiolipin Biosynthesis CL(i-13:0/i-20:0/i-18:0/i-19:0) (SMP59742); Cardiolipin Biosynthesis CL(i-13:0/i-20:0/i-18:0/i-20:0) (SMP59743); Cardiolipin Biosynthesis CL(i-13:0/i-20:0/i-18:0/i-21:0) (SMP59744); Cardiolipin Biosynthesis CL(i-13:0/i-20:0/i-18:0/i-22:0) (SMP59745); Cardiolipin Biosynthesis CL(i-13:0/i-20:0/i-18:0/i-24:0) (SMP59746); Cardiolipin Biosynthesis CL(i-13:0/i-20:0/i-19:0/18:2(9Z,11Z)) (SMP59747); Cardiolipin Biosynthesis CL(i-13:0/i-20:0/i-19:0/a-13:0) (SMP59748); Cardiolipin Biosynthesis CL(i-13:0/i-20:0/i-19:0/a-15:0) (SMP59749); Cardiolipin Biosynthesis CL(i-13:0/i-20:0/i-19:0/a-17:0) (SMP59750); Cardiolipin Biosynthesis CL(i-13:0/i-20:0/i-19:0/a-21:0) (SMP59751); Cardiolipin Biosynthesis CL(i-13:0/i-20:0/i-19:0/a-25:0) (SMP59752); Cardiolipin Biosynthesis CL(i-13:0/i-20:0/i-19:0/i-12:0) (SMP59753); Cardiolipin Biosynthesis CL(i-13:0/i-20:0/i-19:0/i-13:0) (SMP59754); Cardiolipin Biosynthesis CL(i-13:0/i-20:0/i-19:0/i-14:0) (SMP59755); Cardiolipin Biosynthesis CL(i-13:0/i-20:0/i-19:0/i-15:0) (SMP59756); Cardiolipin Biosynthesis CL(i-13:0/i-20:0/i-19:0/i-16:0) (SMP59757); Cardiolipin Biosynthesis CL(i-13:0/i-20:0/i-19:0/i-17:0) (SMP59758); Cardiolipin Biosynthesis CL(i-13:0/i-20:0/i-19:0/i-18:0) (SMP59759); Cardiolipin Biosynthesis CL(i-13:0/i-20:0/i-19:0/i-19:0) (SMP59760); Cardiolipin Biosynthesis CL(i-13:0/i-20:0/i-19:0/i-20:0) (SMP59761); Cardiolipin Biosynthesis CL(i-13:0/i-20:0/i-19:0/i-21:0) (SMP59762); Cardiolipin Biosynthesis CL(i-13:0/i-20:0/i-19:0/i-22:0) (SMP59763); Cardiolipin Biosynthesis CL(i-13:0/i-20:0/i-19:0/i-24:0) (SMP59764); Cardiolipin Biosynthesis CL(i-13:0/i-20:0/i-20:0/18:2(9Z,11Z)) (SMP59765); Cardiolipin Biosynthesis CL(i-13:0/i-20:0/i-20:0/a-13:0) (SMP59766); Cardiolipin Biosynthesis CL(i-13:0/i-20:0/i-20:0/a-15:0) (SMP59767); Cardiolipin Biosynthesis CL(i-13:0/i-20:0/i-20:0/a-17:0) (SMP59768); Cardiolipin Biosynthesis CL(i-13:0/i-20:0/i-20:0/a-21:0) (SMP59769); Cardiolipin Biosynthesis CL(i-13:0/i-20:0/i-20:0/a-25:0) (SMP59770); Cardiolipin Biosynthesis CL(i-13:0/i-20:0/i-20:0/i-12:0) (SMP59771); Cardiolipin Biosynthesis CL(i-13:0/i-20:0/i-20:0/i-13:0) (SMP59772); Cardiolipin Biosynthesis CL(i-13:0/i-20:0/i-20:0/i-14:0) (SMP59773); Cardiolipin Biosynthesis CL(i-13:0/i-20:0/i-20:0/i-15:0) (SMP59774); Cardiolipin Biosynthesis CL(i-13:0/i-20:0/i-20:0/i-16:0) (SMP59775); Cardiolipin Biosynthesis CL(i-13:0/i-20:0/i-20:0/i-17:0) (SMP59776); Cardiolipin Biosynthesis CL(i-13:0/i-20:0/i-20:0/i-18:0) (SMP59777); Cardiolipin Biosynthesis CL(i-13:0/i-20:0/i-20:0/i-19:0) (SMP59778); Cardiolipin Biosynthesis CL(i-13:0/i-20:0/i-20:0/i-20:0) (SMP59779); Cardiolipin Biosynthesis CL(i-13:0/i-20:0/i-20:0/i-21:0) (SMP59780); Cardiolipin Biosynthesis CL(i-13:0/i-20:0/i-20:0/i-22:0) (SMP59781); Cardiolipin Biosynthesis CL(i-13:0/i-20:0/i-20:0/i-24:0) (SMP59782); Cardiolipin Biosynthesis CL(i-13:0/i-20:0/i-21:0/18:2(9Z,11Z)) (SMP59783); Cardiolipin Biosynthesis CL(i-13:0/i-20:0/i-21:0/a-13:0) (SMP59784); Cardiolipin Biosynthesis CL(i-13:0/i-20:0/i-21:0/a-15:0) (SMP59785); Cardiolipin Biosynthesis CL(i-13:0/i-20:0/i-21:0/a-17:0) (SMP59786); Cardiolipin Biosynthesis CL(i-13:0/i-20:0/i-21:0/a-21:0) (SMP59787); Cardiolipin Biosynthesis CL(i-13:0/i-20:0/i-21:0/a-25:0) (SMP59788); Cardiolipin Biosynthesis CL(i-13:0/i-20:0/i-21:0/i-12:0) (SMP59789); Cardiolipin Biosynthesis CL(i-13:0/i-20:0/i-21:0/i-13:0) (SMP59790); Cardiolipin Biosynthesis CL(i-13:0/i-20:0/i-21:0/i-14:0) (SMP59791); Cardiolipin Biosynthesis CL(i-13:0/i-20:0/i-21:0/i-15:0) (SMP59792); Cardiolipin Biosynthesis CL(i-13:0/i-20:0/i-21:0/i-16:0) (SMP59793); Cardiolipin Biosynthesis CL(i-13:0/i-20:0/i-21:0/i-17:0) (SMP59794); Cardiolipin Biosynthesis CL(i-13:0/i-20:0/i-21:0/i-18:0) (SMP59795); Cardiolipin Biosynthesis CL(i-13:0/i-20:0/i-21:0/i-19:0) (SMP59796); Cardiolipin Biosynthesis CL(i-13:0/i-20:0/i-21:0/i-20:0) (SMP59797); Cardiolipin Biosynthesis CL(i-13:0/i-20:0/i-21:0/i-21:0) (SMP59798); Cardiolipin Biosynthesis CL(i-13:0/i-20:0/i-21:0/i-22:0) (SMP59799); Cardiolipin Biosynthesis CL(i-13:0/i-20:0/i-21:0/i-24:0) (SMP59800); Cardiolipin Biosynthesis CL(i-13:0/i-20:0/i-22:0/18:2(9Z,11Z)) (SMP59801); Cardiolipin Biosynthesis CL(i-13:0/i-20:0/i-22:0/a-13:0) (SMP59802); Cardiolipin Biosynthesis CL(i-13:0/i-20:0/i-22:0/a-15:0) (SMP59803); Cardiolipin Biosynthesis CL(i-13:0/i-20:0/i-22:0/a-17:0) (SMP59804); Cardiolipin Biosynthesis CL(i-13:0/i-20:0/i-22:0/a-21:0) (SMP59805); Cardiolipin Biosynthesis CL(i-13:0/i-20:0/i-22:0/a-25:0) (SMP59806); Cardiolipin Biosynthesis CL(i-13:0/i-20:0/i-22:0/i-12:0) (SMP59807); Cardiolipin Biosynthesis CL(i-13:0/i-20:0/i-22:0/i-13:0) (SMP59808); Cardiolipin Biosynthesis CL(i-13:0/i-20:0/i-22:0/i-14:0) (SMP59809); Cardiolipin Biosynthesis CL(i-13:0/i-20:0/i-22:0/i-15:0) (SMP59810); Cardiolipin Biosynthesis CL(i-13:0/i-20:0/i-22:0/i-16:0) (SMP59811); Cardiolipin Biosynthesis CL(i-13:0/i-20:0/i-22:0/i-17:0) (SMP59812); Cardiolipin Biosynthesis CL(i-13:0/i-20:0/i-22:0/i-18:0) (SMP59813); Cardiolipin Biosynthesis CL(i-13:0/i-20:0/i-22:0/i-19:0) (SMP59814); Cardiolipin Biosynthesis CL(i-13:0/i-20:0/i-22:0/i-20:0) (SMP59815); Cardiolipin Biosynthesis CL(i-13:0/i-20:0/i-22:0/i-21:0) (SMP59816); Cardiolipin Biosynthesis CL(i-13:0/i-20:0/i-22:0/i-22:0) (SMP59817); Cardiolipin Biosynthesis CL(i-13:0/i-20:0/i-22:0/i-24:0) (SMP59818); Cardiolipin Biosynthesis CL(i-13:0/i-20:0/i-24:0/18:2(9Z,11Z)) (SMP59819); Cardiolipin Biosynthesis CL(i-13:0/i-20:0/i-24:0/a-13:0) (SMP59820); Cardiolipin Biosynthesis CL(i-13:0/i-20:0/i-24:0/a-15:0) (SMP59821); Cardiolipin Biosynthesis CL(i-13:0/i-20:0/i-24:0/a-17:0) (SMP59822); Cardiolipin Biosynthesis CL(i-13:0/i-20:0/i-24:0/a-21:0) (SMP59823)